spermine and spermidine degradation I in Pseudomonas putida KT2440
Subsystem of RA11 (SystemsBioinformatics/pub-data), a genome-scale metabolic model of Pseudomonas putida KT2440. It holds 3 reactions and 2 genes.

1. spermine N1-acetyltransferase (RXN-9939), EC 2.3.1.57
   acetyl-CoA + spermine → CoA + N1-acetylspermine + H+  (system)
   Genes: PP_3406
   Evidence: PMID 16756494

2. spermine oxidase (RXN-9015), EC 1.5.3.17, 1.5.3.16
   oxygen + spermine + H2O → 3-aminopropanal + hydrogen peroxide + spermidine  (system)
   Genes: PP_4155

3. spermidine N1-acetyltransferase (SPERMACTRAN-RXN), EC 2.3.1.57
   acetyl-CoA + spermidine → CoA + N1-acetylspermidine + H+  (system)
   Genes: PP_3406
   Evidence: PMID 16756494